Transport, extracellular in Thauera humireducens
Subsystem of KBase model GCF_001051995.2, a genome-scale metabolic model of Thauera humireducens. It holds 3 reactions and 3 genes.
The model file names no subsystems; reactions are grouped by the subsystem or pathway that their identifiers have in BiGG, VMH, KEGG or MetaCyc, so a group may be only a fragment of its pathway.

1. L-lactate reversible transport via proton symport
   H+ [extracellular space] + L-Lactate [extracellular space] <-> H+ [cytosol] + L-Lactate [cytosol]
   Genes: AC731_RS04265 and AC731_RS01935

2. phosphate transport in/out via three Na+ symporter, EC 2.A.58.-.-
   Phosphate [extracellular space] + 3 Na+ [extracellular space] <-> Phosphate [cytosol] + 3 Na+ [cytosol]
   Genes: AC731_RS18270

3. calcium transport in/out via proton antiporter, EC 2.A.19.-.-
   Ca2+ [extracellular space] + H+ [cytosol] -> Ca2+ [cytosol] + H+ [extracellular space]